HMR2 (ImNotaGit/MTA): Riboflavin metabolism
Organism: Homo sapiens
6 reactions and 14 genes.

1. HMR_6509, EC 3.6.1.9, 3.6.1.18
   FAD + H2O => AMP + FMN  (cytosol)
   Genes: ENPP3 or ENPP1

2. HMR_6507, EC 3.1.3.2
   FMN + H2O => Pi + riboflavin  (cytosol)
   Genes: ACP3 or ACP5 or ACP4 or ACP1 or PXYLP1 or ACP6 or ACP7 or LOC101060704

3. HMR_6506, EC 2.7.1.26
   ATP + riboflavin => ADP + FMN  (cytosol)
   Genes: RFK

4. HMR_6508, EC 2.7.7.2
   ATP + FMN => FAD + PPi  (cytosol)
   Genes: FLAD1 or LENEP

5. HMR_6510, EC 1.5.1.38
   FAD + H+ + NADH => FADH2 + NAD+  (cytosol)

6. HMR_6511, EC 1.5.1.30
   FAD + H+ + NADPH => FADH2 + NADP+  (cytosol)
   Genes: BLVRB